A KEGG organism pathway
Organism: Salmonella enterica subsp. enterica serovar Paratyphi C (Prokaryotes > Bacteria > Enterobacteria > Salmonella)
Derived from the reference map by orthology, which does not show that the pathway is active here.

Reactions:
- Cyclohexane-1-carboxylate => trans-4-Hydroxycyclohexanecarboxylate. Cyclohexane-1-carboxylate + 2 Reduced ferredoxin + Oxygen + 2 H+ <=> trans-4-Hydroxycyclohexanecarboxylate + 2 Oxidized ferredoxin + H2O (R13327, EC 1.14.15.40). Catalysed by ferredoxin, 2Fe-2S: fdx (SPC_1113).
- 3-Oxoadipyl-CoA => Succinyl-CoA + Acetyl-CoA. Succinyl-CoA + Acetyl-CoA <=> CoA + 3-Oxoadipyl-CoA (R00829, EC 2.3.1.16). Catalysed by acetyl-CoA acyltransferase: yfcY (SPC_1316), fadA (SPC_4089).
- 3-Hydroxypimeloyl-CoA => 3-Oxopimeloyl-CoA. 3-Hydroxypimeloyl-CoA + NAD+ <=> 3-Oxopimeloyl-CoA + NADH + H+ (R05305, EC 1.1.1.35). Catalysed by 3-hydroxyacyl-CoA dehydrogenase / enoyl-CoA hydratase / 3-hydroxybutyryl-CoA epimerase: yfcX (SPC_1317); 3-hydroxyacyl-CoA dehydrogenase / enoyl-CoA hydratase / 3-hydroxybutyryl-CoA epimerase / enoyl-CoA isomerase: fadB (SPC_4090).
- 3-Oxopimeloyl-CoA => Glutaryl-CoA. 3-Oxopimeloyl-CoA + CoA <=> Glutaryl-CoA + Acetyl-CoA (R05586, EC 2.3.1.16). Catalysed by acetyl-CoA acyltransferase: yfcY, fadA.
- Crotonoyl-CoA => (S)-3-Hydroxybutanoyl-CoA. (S)-3-Hydroxybutanoyl-CoA <=> Crotonoyl-CoA + H2O (R03026, EC 4.2.1.17). Catalysed by 3-hydroxyacyl-CoA dehydrogenase / enoyl-CoA hydratase / 3-hydroxybutyryl-CoA epimerase: yfcX; 3-hydroxyacyl-CoA dehydrogenase / enoyl-CoA hydratase / 3-hydroxybutyryl-CoA epimerase / enoyl-CoA isomerase: fadB.
- Acetoacetyl-CoA => Acetyl-CoA. 2 Acetyl-CoA <=> CoA + Acetoacetyl-CoA (R00238, EC 2.3.1.16, 2.3.1.9). Catalysed by acetyl-CoA C-acetyltransferase: yqeF (SPC_3078); acetyl-CoA acyltransferase: yfcY, fadA.
- Glutaconyl-1-CoA => Crotonoyl-CoA. Glutaconyl-1-CoA <=> Crotonoyl-CoA + CO2 (R03028, EC 1.3.8.6, 7.2.4.5). Catalysed by carboxybiotin decarboxylase: oadB (SPC_0058), oadB (SPC_0764), oadB (SPC_3421).
- 3-Hydroxybenzoate => 2,5-Dihydroxybenzoate. 3-Hydroxybenzoate + Oxygen + NADH + H+ <=> 2,5-Dihydroxybenzoate + NAD+ + H2O (R02589, EC 1.14.13.24). Catalysed by 3-hydroxybenzoate 6-monooxygenase: SPC_1527.

Compounds on the reference map, across all species:
Pyruvate; Acetyl-CoA; Oxaloacetate; Acetaldehyde; Catechol; Succinyl-CoA; Phenol; 4-Hydroxybenzoate; Benzoate; 2,3-Dihydroxybenzoate; 3,4-Dihydroxybenzoate; Acetoacetyl-CoA; Benzoyl-CoA; Glutaryl-CoA; Hydroquinone; 3-Hydroxybenzoate; 2-Hydroxy-2,4-pentadienoate; 2,5-Dihydroxybenzoate; 2-Hydroxymuconate semialdehyde; 3-Oxoadipate; Crotonoyl-CoA; Pimeloyl-CoA; (S)-3-Hydroxybutanoyl-CoA; 3-Carboxy-cis,cis-muconate; 2-Carboxy-2,5-dihydro-5-oxofuran-2-acetate; Benzene; Resorcinol; 2-Maleylacetate; 3-Oxoadipyl-CoA; Glutaconyl-1-CoA; cis,cis-Muconate; 2-Hydroxymuconate; 4-Methoxybenzoate; Benzene-1,2,4-triol; 4-Hydroxybenzoyl-CoA; gamma-Oxalocrotonate; 2-Oxo-2,3-dihydrofuran-5-acetate; 4-Hydroxy-2-oxopentanoate; 2-Pyrone-4,6-dicarboxylate; 3-Hydroxy-cis,cis-muconate; 4-Oxocyclohexanecarboxylate; cis-1,2-Dihydrobenzene-1,2-diol; 4-Carboxy-4-hydroxy-2-oxoadipate; (1E,3E)-4-Hydroxybuta-1,3-diene-1,2,4-tricarboxylate; trans-4-Hydroxycyclohexanecarboxylate; (1E)-4-Oxobut-1-ene-1,2,4-tricarboxylate; 3-Carboxy-2-hydroxymuconate semialdehyde; 4-Carboxy-2-hydroxymuconate semialdehyde; 3-Carboxy-2,5-dihydro-5-oxofuran-2-acetate; 2-Hydroxy-2-hydropyrone-4,6-dicarboxylate; Parapyruvate; 4-Methylene-2-oxoglutarate; (1R,6S)-1,6-Dihydroxycyclohexa-2,4-diene-1-carboxylate; Cyclohexa-1,5-diene-1-carbonyl-CoA; 2-Aminobenzenesulfonate; 3-Sulfocatechol; 3-Hydroxypimeloyl-CoA; 3-Oxopimeloyl-CoA; 6-Carboxyhex-2-enoyl-CoA; 6-Hydroxycyclohex-1-ene-1-carbonyl-CoA; Cyclohexa-2,5-diene-1-carbonyl-CoA; Cyclohexa-1,4-diene-1-carbonyl-CoA; Cyclohex-1-ene-1-carbonyl-CoA; 2-Hydroxycyclohexane-1-carbonyl-CoA; 2-Oxocyclohexane-1-carbonyl-CoA; 6-Oxocyclohex-1-ene-1-carbonyl-CoA; Cyclohexane-1-carboxylate; Cyclohexane-1-carbonyl-CoA; 5-Carboxy-2-pentenoyl-CoA; (S)-5-Oxo-2,5-dihydrofuran-2-acetate; 3,4-Didehydroadipyl-CoA; 3,4-Didehydroadipyl-CoA semialdehyde; 2,3-Epoxy-2,3-dihydrobenzoyl-CoA; 2,6-Dihydroxybenzoate; cis-4-Hydroxycyclohexane-1-carboxylate; 4-Oxocyclohex-2-ene-1-carboxylate; 4-Oxocyclohex-2,5-dienecarboxylate

The pathway described above: Benzoate degradation - Salmonella enterica subsp. enterica serovar Paratyphi C
KEGG pathway sei00362
Class: Metabolism > Xenobiotics biodegradation and metabolism

Related pathways:
- Glycolysis / Gluconeogenesis; Citrate cycle (TCA cycle); Tyrosine metabolism; Phenylalanine metabolism; Chlorocyclohexane and chlorobenzene degradation; Aminobenzoate degradation; Folate biosynthesis
